One subsystem of NL_bin_2_pep (JianfengLiu1/Biohydrogen_GEMs_iMeta), a genome-scale metabolic model of an organism or community that the file does not name: 3 reactions and 3 genes.
The model file names no subsystems; reactions are grouped by the subsystem or pathway that their identifiers have in BiGG, VMH, KEGG or MetaCyc, so a group may be only a fragment of its pathway.

reaction | equation | compartment | EC | gene rule | PMID
Adenylyl-sulfate kinase | Adenosine 5'-phosphosulfate + ATP => ADP + H+ + 3'-Phosphoadenylyl sulfate | cytosol | 2.7.1.25 | - | -
Alanyl aminopeptidase (cys-gly) | Cys Gly + H2O => L-Cysteine + Glycine | cytosol | 3.4.11.1, 3.4.11.2, 3.4.11.23, 3.4.13.-, 3.4.13.18 | NL_bin_2_GM001575 or NL_bin_2_GM001946 | -
3',5'-bisphosphate nucleotidase | H2O + Adenosine 3',5'-bisphosphate => AMP + Phosphate | cytosol | 3.1.3.7, 3.1.3.97 | NL_bin_2_GM000217 | -

Subsystem: Cysteine Metabolism